Steroid hormone biosynthesis in Comamonas testosteroni (strain CNB-2)
Subsystem of Path2Models BMID000000141217, a genome-scale metabolic model of Comamonas testosteroni (strain CNB-2). It holds 7 reactions and 2 genes.
The model assigns no subsystems; reactions are grouped by the KEGG pathway of their KEGG reaction, so a group may be only a fragment of its pathway. Arrows are two-way because the pipeline did not curate directions.

- H(+) + NADH(2-) + androstenedione <=> testosterone + NAD(+) in the intracellular. Testosterone:NAD+ 17-oxidoreductase (EC 1.1.1.239, 1.1.1.51, 1.1.1.62, 1.1.1.63), encoded by CtCNB1_1764.
- H(+) + NADH(2-) + 17alpha-hydroxyprogesterone <=> 17alpha-hydroxypregnenolone + NAD(+) in the intracellular. 17alpha-Hydroxypregnenolone:NAD+ 3-oxidoreductase (EC 1.1.1.145, 5.3.3.1), encoded by CtCNB1_1323.
- H(+) + NADH(2-) + androstenedione <=> dehydroepiandrosterone + NAD(+) in the intracellular. 3beta-Hydroxyandrost-5-en-17-one:NAD+ 3-oxidoreductase/delta5-delta-4 isomerase (EC 1.1.1.145, 5.3.3.1), encoded by CtCNB1_1323.
- H(+) + NADH(2-) + estrone <=> 17beta-estradiol + NAD(+) in the intracellular. Estradiol-17beta:NAD+ 17-oxidoreductase (EC 1.1.1.51, 1.1.1.62), encoded by CtCNB1_1764.
- H(+) + estrone + NADPH <=> 17beta-estradiol + NADP(+) in the intracellular. Estradiol-17beta:NADP+ 17-oxidoreductase (EC 1.1.1.51, 1.1.1.62), encoded by CtCNB1_1764.
- H(+) + androstenedione + NADPH <=> testosterone + NADP(+) in the intracellular. Testosterone:NADP+ 17-oxidoreductase (EC 1.1.1.239, 1.1.1.51, 1.1.1.62, 1.1.1.63, 1.1.1.64), encoded by CtCNB1_1764.
- H(+) + NADH(2-) + progesterone <=> pregnenolone + NAD(+) in the intracellular. Pregnenolone:NAD+ 3-oxidoreductase (EC 1.1.1.145, 1.1.1.51, 5.3.3.1), encoded by CtCNB1_1323.

Genes: CtCNB1_1764, CtCNB1_1323